# De Novo Triacylglycerol Biosynthesis TG(16:0/18:2(9Z,12Z)/22:2(13Z,16Z)) (SMP0089268, PW090288)

Organism: Rattus norvegicus
Category: Metabolic

## Summary
A triglyceride (TG, triacylglycerol, TAG, or triacylglyceride) is an ester derived from glycerol and three fatty acids. Triglycerides are the main constituents of body fat in humans and other animals, as well as vegetable fat. They are also present in the blood to enable the bidirectional transference of adipose fat and blood glucose from the liver, and are a major component of human skin oils (Wikipedia). De novo biosynthesis of triglycerides is also known as the phosphatidic acid pathway, and it is mainly associated with the liver and adipose tissue. All membrane-localized enzymes are coloured dark green in the image. First, dihydroxyacetone phosphate (or glycerone phosphate) from glycolysis is used by the cytosolic enzyme glycerol-3-phosphate dehydrogenase [NAD(+)] to synthesize sn-glycerol 3-phosphate. Second, the mitochondrial outer membrane enzyme glycerol-3-phosphate acyltransferase esterifies an acyl-group to the sn-1 position of sn-glycerol 3-phosphate to form 1-acyl-sn-glycerol 3-phosphate (lysophosphatidic acid or LPA). The next three steps are localized to the endoplasmic reticulum membrane. The enzyme 1-acyl-sn-glycerol-3-phosphate acyltransferase converts LPA into phosphatidic acid (1,2-diacyl-sn-glycerol 3-phosphate) by esterifying an acyl-group to the sn-2 position of the glycerol backbone. Next, magnesium-dependent phosphatidate phosphatase catalyzes the conversion of phosphatidic acid into diacylglycerol. Last, the enzyme diacylglycerol O-acyltransferase synthesizes triacylglycerol from diacylglycerol and a fatty acyl-CoA.

## Proteins
Glycerol-3-phosphate dehydrogenase [NAD(+)] (Gpd1l, D3ZAP9); Glycerol-3-phosphate acyltransferase 2, mitochondrial (Gpat2, D3ZI76); 1-acylglycerol-3-phosphate O-acyltransferase 1; Lipin 2; Diacylglycerol O-acyltransferase 1 (Dgat1, Q9ERM3)

## Metabolites
Coenzyme A; DG(16:0/18:2(9Z,12Z)/0:0); Dihydroxyacetone phosphate; Docosadienoyl-CoA; Glycerol 3-phosphate; Hydrogen Ion; LPA(16:0/0:0); Linoleoyl-CoA; NAD; NADH; PA(16:0/18:2(9Z,12Z)); Palmityl-CoA; Phosphate; TG(16:0/18:2(9Z,12Z)/22:2(13Z,16Z)); Water

## Reactions
1. NADH + Dihydroxyacetone phosphate + Hydrogen Ion => NAD + Glycerol 3-phosphate; enzyme: Glycerol-3-phosphate dehydrogenase [NAD(+)], cytoplasmic (Gpd1l)
2. Palmityl-CoA + Glycerol 3-phosphate => Coenzyme A + LPA(16:0/0:0); enzyme: Glycerol-3-phosphate acyltransferase 2, mitochondrial (Gpat2)
3. Transport: LPA(16:0/0:0) [Mitochondrial Outer Membrane] => LPA(16:0/0:0) [Endoplasmic Reticulum Membrane]
4. Linoleoyl-CoA + LPA(16:0/0:0) => Coenzyme A + PA(16:0/18:2(9Z,12Z)); enzyme: 1-acylglycerol-3-phosphate O-acyltransferase 1
5. Water + PA(16:0/18:2(9Z,12Z)) => DG(16:0/18:2(9Z,12Z)/0:0) + Phosphate; enzyme: Lipin 2
6. DG(16:0/18:2(9Z,12Z)/0:0) + Docosadienoyl-CoA => TG(16:0/18:2(9Z,12Z)/22:2(13Z,16Z)) + Coenzyme A; enzyme: Diacylglycerol O-acyltransferase (Dgat1)

## Linked pathways
Glycolysis via Dihydroxyacetone phosphate